One subsystem of Lactobacillus sp. HMSC061B07 (Tjmoutinho/Lactobacillus), a genome-scale metabolic model of Lactobacillus sp. HMSC061B07: 23 reactions and 34 genes.
The model file names no subsystems; reactions are grouped by the subsystem or pathway that their identifiers have in BiGG, VMH, KEGG or MetaCyc, so a group may be only a fragment of its pathway.

reaction | equation | compartment | EC | gene rule | PMID
ATP:oxaloacetate carboxy-lyase (transphosphorylating;phosphoenolpyruvate-forming) | ATP + Oxaloacetate -> ADP + CO2 + Phosphoenolpyruvate | cytosol | 4.1.1.49 | 1739373_._3_._peg_._2475 | -
ITP:oxaloacetate carboxy-lyase (adding ITP; phosphoenolpyruvate-forming) | Oxaloacetate + ITP <-> CO2 + Phosphoenolpyruvate + IDP | cytosol | 4.1.1.32 | 1739373_._3_._peg_._2811 | -
ATP:pyruvate 2-O-phosphotransferase | ATP + Pyruvate <-> ADP + Phosphoenolpyruvate + H+ | cytosol | 2.7.1.40 | 1739373_._3_._peg_._1186 | -
2-phospho-D-glycerate hydro-lyase (phosphoenolpyruvate-forming) | 2-Phospho-D-glycerate <-> H2O + Phosphoenolpyruvate | cytosol | 4.2.1.11 | 1739373_._3_._peg_._2406 | -
Salicin 6-phosphate glucohydrolase | H2O + Salicin-6P -> beta-D-Glucose 6-phosphate + Saligenin | cytosol | 3.2.1.86 | (1739373_._3_._peg_._1086 or 1739373_._3_._peg_._1318 or 1739373_._3_._peg_._1496 or 1739373_._3_._peg_._1846 or 1739373_._3_._peg_._2082) or (1739373_._3_._peg_._1086 or 1739373_._3_._peg_._1318 or 1739373_._3_._peg_._1496 or 1739373_._3_._peg_._1846 or 1739373_._3_._peg_._2082) | -
beta-D-Glucose 6-phosphate ketol-isomerase | beta-D-Glucose 6-phosphate <-> D-fructose-6-phosphate | cytosol | 5.3.1.9 | 1739373_._3_._peg_._1343 or 1739373_._3_._peg_._2558 | -
ATP:beta-D-glucose 6-phosphotransferase | ATP + beta-D-Glucose <-> ADP + H+ + beta-D-Glucose 6-phosphate | cytosol | 2.7.1.1, 2.7.1.2 | 1739373_._3_._peg_._2780 | -
alpha-D-Glucose 6-phosphate ketol-isomerase | D-glucose-6-phosphate <-> beta-D-Glucose 6-phosphate | cytosol | 5.1.3.15, 5.3.1.9 | 1739373_._3_._peg_._1343 or 1739373_._3_._peg_._2558 | -
D-Glyceraldehyde-3-phosphate:NAD+ oxidoreductase(phosphorylating) | NAD + Phosphate + Glyceraldehyde3-phosphate <-> NADH + H+ + 1,3-Bisphospho-D-glycerate | cytosol | 1.2.1.12, 1.2.1.59 | 1739373_._3_._peg_._2409 | -
ATP:3-phospho-D-glycerate 1-phosphotransferase | ATP + 3-Phosphoglycerate <-> ADP + 1,3-Bisphospho-D-glycerate | cytosol | 2.7.2.3 | 1739373_._3_._peg_._2408 | -
3-phospho-D-glycerate 1,2-phosphomutase | H+ + 1,3-Bisphospho-D-glycerate <-> DPG | cytosol | 5.4.2.1, 5.4.2.4 | 1739373_._3_._peg_._2338 | -
GTP:oxaloacetate carboxy-lyase (adding GTP;phosphoenolpyruvate-forming) | Oxaloacetate + GTP -> CO2 + GDP + Phosphoenolpyruvate | cytosol | 4.1.1.32 | 1739373_._3_._peg_._2811 | -
(S)-Lactate:NAD+ oxidoreductase | NAD + L-Lactate <-> NADH + Pyruvate + H+ | cytosol | 1.1.1.27 | (1739373_._3_._peg_._1236 or 1739373_._3_._peg_._2227 or 1739373_._3_._peg_._2985 or 1739373_._3_._peg_._378) or (1739373_._3_._peg_._1236 or 1739373_._3_._peg_._2227 or 1739373_._3_._peg_._2985 or 1739373_._3_._peg_._378) | -
pyruvate:thiamin diphosphate acetaldehydetransferase (decarboxylating) | Pyruvate + TPP + H+ -> CO2 + 2-Hydroxyethyl-ThPP | cytosol | 1.2.4.1, 2.2.1.6, 4.1.1.1 | 1739373_._3_._peg_._439 or (1739373_._3_._peg_._1239 and 1739373_._3_._peg_._1240) | -
2-(alpha-Hydroxyethyl)thiamine diphosphate:lipoamide | Lipoamide + 2-Hydroxyethyl-ThPP <-> TPP + S-Acetyldihydrolipoamide | cytosol | 1.2.4.1 | 1739373_._3_._peg_._1239 and 1739373_._3_._peg_._1240 | -
acetyl-CoA:enzyme N6-(dihydrolipoyl)lysine S-acetyltransferase | Acetyl-CoA + Dihydrolipoamide <-> CoA + S-Acetyldihydrolipoamide | cytosol | 2.3.1.12 | 1739373_._3_._peg_._1238 | -
D-glyceraldehyde-3-phosphate aldose-ketose-isomerase | Glyceraldehyde3-phosphate <-> Glycerone-phosphate | cytosol | 5.3.1.1 | 1739373_._3_._peg_._1369 or 1739373_._3_._peg_._2407 | -
D-Glucose-1-phosphate:D-glucose-1-phosphate 6-phosphotransferase | 2 H+ + 2 Glucose-1-phosphate <-> D-Glucose + alpha-D-glucose-1,6-biphosphate | cytosol | 2.7.1.41 | 1739373_._3_._peg_._1526 or 1739373_._3_._peg_._2885 | -
D-glucose 1-epimerase | D-Glucose <-> beta-D-Glucose | cytosol | 5.1.3.3 | 1739373_._3_._peg_._2272 or 1739373_._3_._peg_._2506 | -
Arbutin 6-phosphate glucohydrolase | H2O + Arbutin-6P -> Quinol + beta-D-Glucose 6-phosphate | cytosol | 3.2.1.86 | (1739373_._3_._peg_._1086 or 1739373_._3_._peg_._1318 or 1739373_._3_._peg_._1496 or 1739373_._3_._peg_._1846 or 1739373_._3_._peg_._2082) or (1739373_._3_._peg_._1086 or 1739373_._3_._peg_._1318 or 1739373_._3_._peg_._1496 or 1739373_._3_._peg_._1846 or 1739373_._3_._peg_._2082) | -
2-Phospho-D-glycerate 2,3-phosphomutase | 2-Phospho-D-glycerate <-> 3-Phosphoglycerate | cytosol | 5.4.2.1, 5.4.2.11, 5.4.2.12 | 1739373_._3_._peg_._1804 or 1739373_._3_._peg_._261 | -
Ethanol:NAD+ oxidoreductase | NAD + Ethanol <-> NADH + H+ + Acetaldehyde | cytosol | 1.1.1.1, 1.1.1.71 | (1739373_._3_._peg_._2904 or 1739373_._3_._peg_._409) or (1739373_._3_._peg_._2904 or 1739373_._3_._peg_._409) | -
alpha-D-Glucose 1-phosphate 1,6-phosphomutase | Glucose-1-phosphate <-> D-glucose-6-phosphate | cytosol | 5.4.2.2, 5.4.2.5 | 1739373_._3_._peg_._2396 | -

Subsystem: Glycolysis / Gluconeogenesis